Sulfur cycle - Deferribacter desulfuricans
KEGG pathway ddf01320
Organism: Deferribacter desulfuricans (Prokaryotes > Bacteria > Deferribacterota > Deferribacter)
Projected from a reference pathway through KEGG orthologs, so not all of it need apply to this organism.
Class: Pathway map

Reactions
* Hydrogen sulfide => L-Cysteine. O-Acetyl-L-serine + Hydrogen sulfide <=> L-Cysteine + Acetate (R00897, EC 2.5.1.47). Catalysed by cysteine synthase: cysK (DEFDS_0207).

Modules complete in this genome
* Cysteine biosynthesis, serine => cysteine (M00021)
